29382.24 (emmamglass/PATHGENN): Exchange and demand reactions
Organism: Staphylococcus cohnii
49 reactions.

Boundary reactions, extracellular, both ways: K+; Folate; L-Valine; Nitrate; L-Tyrosine; Mg; Phosphate; L-Proline; L-Histidine; PAN; Fe2+; Co2+; Trithionate; Sulfate; Na+; Ca2+; Mn2+; Pyridoxol; L-Methionine; L-Cysteine; L-Tryptophan; L-Phenylalanine; Deoxyadenosine; Thiamin; Nicotinamide; Deoxycytidine; Cl-; BIOT; Thyminose; L-Leucine; Riboflavin; H2O; H+; Nitrite; Ubiquinol-8; L-Alanine; L-Arginine; L-Asparagine; L-Aspartate; L-Glutamine; L-Glutamate; Glycine; L-Isoleucine; L-Lysine; L-Serine; L-Threonine; D-Glucose; Fe(III)dicitrate.
Boundary reactions, cytosol, leaves the system: Biomass.